Nitrogen metabolism in Saccharomyces cerevisiae S288C
Subsystem of The Consensus Genome-Scale Metabolic Model of Yeast (hongzhonglu/digital_cell_course), a genome-scale metabolic model of Saccharomyces cerevisiae S288C. It holds 5 reactions and 1 gene.

1. bicarbonate formation (r_1664)
   CO2 + H2O <=> bicarbonate + H+  (mitochondrion)

2. bicarbonate formation (r_1665)
   CO2 + H2O <=> bicarbonate + H+  (nucleus)

3. bicarbonate formation (r_1668)
   CO2 + H2O <=> bicarbonate + H+  (extracellular)

4. nitric oxide, NADH2:oxygen oxidoreductase (r_4254), EC 1.14.12.17
   NADH + 2 oxygen + 2 nitric oxide => H+ + NAD + 2 nitrate  (cytoplasm)
   Genes: YHB1 [YGR234W]
   Note: added after new annotation (PR #142) | MetaNetX ID curated (PR #220) | KEGG ID curated (PR #220)

5. nitric oxide, NADPH2:oxygen oxidoreductase (r_4255), EC 1.14.12.17
   NADPH + 2 oxygen + 2 nitric oxide => H+ + NADP(+) + 2 nitrate  (cytoplasm)
   Genes: YHB1 [YGR234W]
   Note: added after new annotation (PR #142)